A KEGG organism pathway
Organism: Corynebacterium pseudotuberculosis CIP 52.97 (Prokaryotes > Bacteria > Actinomycetota > Corynebacterium) (part 5 of 5)
Genes are placed on KEGG's reference pathway by orthology. The organism may not use every step.

Further reactions:
Phosphatidyl-myo-inositol dimannoside <=> Triacylated phosphatidyl-myo-inositol dimannoside. Acyl-CoA + Phosphatidyl-myo-inositol dimannoside <=> CoA + Triacylated phosphatidyl-myo-inositol dimannoside (R12042, EC 2.3.1.265). Catalysed by phosphatidylinositol dimannoside acyltransferase: CPCIP5297_06130.
2-Polyprenyl-6-methoxy-1,4-benzoquinone <=> 2-Polyprenyl-3-methyl-6-methoxy-1,4-benzoquinone. 2-Polyprenyl-6-methoxy-1,4-benzoquinone + S-Adenosyl-L-methionine <=> 2-Polyprenyl-3-methyl-6-methoxy-1,4-benzoquinone + S-Adenosyl-L-homocysteine (R08774). Catalysed by demethylmenaquinone methyltransferase / 2-methoxy-6-polyprenyl-1,4-benzoquinol methylase: CPCIP5297_01600.
Links Ubiquinol and Ubiquinone. 2 Ubiquinol + Oxygen + 4 H+ <=> 2 Ubiquinone + 2 H2O + 4 H+ (R11325, EC 7.1.1.7). Catalysed by cytochrome bd ubiquinol oxidase subunit I: CPCIP5297_08840, cydA (CpCIP5297_1720); cytochrome bd ubiquinol oxidase subunit II: cydB (CPCIP5297_08845), cydB (CpCIP5297_1721).
meso-2,6-Diaminoheptanedioate <=> UDP-N-acetylmuramoyl-L-alanyl-gamma-D-glutamyl-meso-2,6-diaminopimelate. ATP + UDP-N-acetylmuramoyl-L-alanyl-D-glutamate + meso-2,6-Diaminoheptanedioate <=> ADP + Orthophosphate + UDP-N-acetylmuramoyl-L-alanyl-gamma-D-glutamyl-meso-2,6-diaminopimelate (R02788, EC 6.3.2.13). Catalysed by UDP-N-acetylmuramoyl-L-alanyl-D-glutamate--2,6-diaminopimelate ligase: CPCIP5297_07230.
UDP-N-acetylmuramoyl-L-alanyl-gamma-D-glutamyl-meso-2,6-diaminopimelate <=> UDP-N-acetylmuramoyl-L-alanyl-D-glutamyl-6-carboxy-L-lysyl-D-alanyl-D-alanine. ATP + UDP-N-acetylmuramoyl-L-alanyl-gamma-D-glutamyl-meso-2,6-diaminopimelate + D-Alanyl-D-alanine <=> ADP + Orthophosphate + UDP-N-acetylmuramoyl-L-alanyl-D-glutamyl-6-carboxy-L-lysyl-D-alanyl-D-alanine (R04617, EC 6.3.2.10). Catalysed by UDP-N-acetylmuramoyl-tripeptide--D-alanyl-D-alanine ligase: murF (CPCIP5297_07225).
UDP-N-acetylmuramoyl-L-alanyl-D-glutamyl-6-carboxy-L-lysyl-D-alanyl-D-alanine <=> Undecaprenyl-diphospho-N-acetylmuramoyl-L-alanyl-D-glutamyl-meso-2,6-diaminopimeloyl-D-alanyl-D-alanine. UDP-N-acetylmuramoyl-L-alanyl-D-glutamyl-6-carboxy-L-lysyl-D-alanyl-D-alanine + di-trans,poly-cis-Undecaprenyl phosphate <=> UMP + Undecaprenyl-diphospho-N-acetylmuramoyl-L-alanyl-D-glutamyl-meso-2,6-diaminopimeloyl-D-alanyl-D-alanine (R05630, EC 2.7.8.13). Catalysed by phospho-N-acetylmuramoyl-pentapeptide-transferase: CPCIP5297_07220.
Undecaprenyl-diphospho-N-acetylmuramoyl-L-alanyl-D-glutamyl-meso-2,6-diaminopimeloyl-D-alanyl-D-alanine <=> Undecaprenyl-diphospho-N-acetylmuramoyl-(N-acetylglucosamine)-L-alanyl-D-glutamyl-meso-2,6-diaminopimeloyl-D-alanyl-D-alanine. Undecaprenyl-diphospho-N-acetylmuramoyl-L-alanyl-D-glutamyl-meso-2,6-diaminopimeloyl-D-alanyl-D-alanine + UDP-N-acetyl-alpha-D-glucosamine <=> Undecaprenyl-diphospho-N-acetylmuramoyl-(N-acetylglucosamine)-L-alanyl-D-glutamyl-meso-2,6-diaminopimeloyl-D-alanyl-D-alanine + UDP (R05032, EC 2.4.1.227). Catalysed by UDP-N-acetylglucosamine--N-acetylmuramyl-(pentapeptide) pyrophosphoryl-undecaprenol N-acetylglucosamine transferase: murG (CPCIP5297_07205).
Sucrose <=> D-Glucose + D-Fructose. Sucrose + H2O <=> D-Fructose + D-Glucose (R00801, EC 3.2.1.20, 3.2.1.26). Catalysed by alpha-glucosidase: CPCIP5297_00290; beta-fructofuranosidase: CPCIP5297_04110.
UDP-glucose <=> alpha,alpha'-Trehalose 6-phosphate. UDP-glucose + alpha-D-Glucose 6-phosphate <=> UDP + alpha,alpha'-Trehalose 6-phosphate (R02737, EC 2.4.1.15). Catalysed by trehalose 6-phosphate synthase: CPCIP5297_09095.
alpha,alpha'-Trehalose 6-phosphate <=> alpha,alpha-Trehalose. alpha,alpha'-Trehalose 6-phosphate + H2O <=> alpha,alpha-Trehalose + Orthophosphate (R02778, EC 3.1.3.12). Catalysed by trehalose 6-phosphate phosphatase: otsB (CPCIP5297_09105).
3-Hydroxyanthranilate <=> Cinnavalininate. 2 3-Hydroxyanthranilate + 4 Oxygen <=> Cinnavalininate + 2 Superoxide + 2 Hydrogen peroxide + 2 H+ (R02670, EC 1.11.1.6). Catalysed by catalase: CPCIP5297_00985.
Nicotinate D-ribonucleotide <=> Nicotinate. Nicotinate D-ribonucleotide + Diphosphate + ADP + Orthophosphate <=> Nicotinate + 5-Phospho-alpha-D-ribose 1-diphosphate + ATP + H2O + H+ (R01724, EC 6.3.4.21). Catalysed by nicotinate phosphoribosyltransferase: CPCIP5297_08505.
Nicotinate <=> Nicotinamide. Nicotinamide + H2O <=> Nicotinate + Ammonia (R01268, EC 3.5.1.19). Catalysed by nicotinamidase/pyrazinamidase: CPCIP5297_08385.
Nicotinate D-ribonucleotide <=> Deamino-NAD+. Deamino-NAD+ + H2O <=> AMP + Nicotinate D-ribonucleotide (R03004, EC 3.6.1.22). Catalysed by NAD+ diphosphatase: CPCIP5297_02880.
Nicotinate D-ribonucleotide <=> Nicotinate D-ribonucleoside. Nicotinate D-ribonucleotide + H2O <=> Nicotinate D-ribonucleoside + Orthophosphate (R03346, EC 3.1.3.5). Catalysed by 5'-nucleotidase: CPCIP5297_07680.
Nicotinate D-ribonucleoside <=> Nicotinate. Nicotinate D-ribonucleoside + Orthophosphate <=> Nicotinate + alpha-D-Ribose 1-phosphate + H+ (R02295, EC 2.4.2.1). Catalysed by purine-nucleoside phosphorylase: deoD.
NAD+ <=> NADP+. ATP + NAD+ <=> ADP + NADP+ (R00104, EC 2.7.1.23). Catalysed by NAD+ kinase: CPCIP5297_05045.
dGDP <=> dGTP. dGTP + Pyruvate <=> dGDP + Phosphoenolpyruvate (R01858, EC 2.7.1.40). Catalysed by pyruvate kinase: pyk.
dGDP <=> dGMP. ATP + dGMP <=> ADP + dGDP (R02090, EC 2.7.4.8). Catalysed by guanylate kinase: CPCIP5297_05840.
dCDP <=> dCMP. ATP + dCMP <=> ADP + dCDP (R01665, EC 2.7.4.25). Catalysed by CMP/dCMP kinase: CPCIP5297_05115.
L-Alanine <=> Pyruvate. L-Alanine + NAD+ + H2O <=> Pyruvate + Ammonia + NADH + H+ (R00396, EC 1.4.1.1). Catalysed by alanine dehydrogenase: ald (CPCIP5297_06940).
L-Alanine <=> D-Alanine (R00401, EC 5.1.1.1). Catalysed by alanine racemase: CPCIP5297_02225.
Indole <=> L-Tryptophan. L-Serine + Indole <=> L-Tryptophan + H2O (R00674, EC 4.2.1.20). Catalysed by tryptophan synthase alpha chain: trpA; tryptophan synthase beta chain: trpB.
Pyridoxamine phosphate <=> Pyridoxamine. ATP + Pyridoxamine <=> ADP + Pyridoxamine phosphate (R02493, EC 2.7.1.35). Catalysed by pyridoxine kinase: pdxY.
D-Gluconic acid <=> 6-Phospho-D-gluconate. ATP + D-Gluconic acid <=> ADP + 6-Phospho-D-gluconate (R01737, EC 2.7.1.12). Catalysed by gluconokinase: CPCIP5297_00815.
O-Phospho-L-serine <=> L-Cysteine. O-Phospho-L-serine + Hydrogen sulfide <=> L-Cysteine + Orthophosphate (R07274, EC 2.5.1.47). Catalysed by cysteine synthase: cysK.
Thymine <=> Thymidine. Thymidine + Orthophosphate <=> Thymine + 2-Deoxy-D-ribose 1-phosphate (R01570, EC 2.4.2.4). Catalysed by thymidine phosphorylase: CPCIP5297_10290.
dTTP <=> dTMP. dTTP + H2O <=> dTMP + Diphosphate (R11323, EC 3.6.1.-). Catalysed by nucleoside triphosphate pyrophosphatase: CPCIP5297_02590.
Thymidine <=> dTMP. dTMP + H2O <=> Thymidine + Orthophosphate (R01569, EC 3.1.3.5). Catalysed by 5'-nucleotidase: CPCIP5297_07680.
7,8-Diaminononanoate <=> 8-Amino-7-(carboxyamino)nonanoate. 7,8-Diaminononanoate + CO2 <=> 8-Amino-7-(carboxyamino)nonanoate (R12933, EC 6.3.3.3). Catalysed by dethiobiotin synthetase: CPCIP5297_05085, bioD.
Biotin <=> Biotinyl-5'-AMP. ATP + Biotin <=> Diphosphate + Biotinyl-5'-AMP (R01074, EC 6.3.4.15). Catalysed by BirA family transcriptional regulator, biotin operon repressor / biotin---[acetyl-CoA-carboxylase] ligase: CPCIP5297_02620.
Biotinyl-5'-AMP <=> Holo-[carboxylase]. Biotinyl-5'-AMP + Apo-[carboxylase] <=> AMP + Holo-[carboxylase] (R05145, EC 6.3.4.15). Catalysed by BirA family transcriptional regulator, biotin operon repressor / biotin---[acetyl-CoA-carboxylase] ligase: CPCIP5297_02620.
Urea <=> HCO3-. Urea + 2 H2O <=> HCO3- + 2 Ammonia (R13420, EC 3.5.1.5). Catalysed by urease subunit alpha: ureC (CPCIP5297_09925); urease subunit beta: CPCIP5297_09930; urease subunit gamma: CPCIP5297_09935.
HCO3- <=> CO2. HCO3- + H+ <=> CO2 + H2O (R10092, EC 4.2.1.1). Catalysed by carbonic anhydrase: CPCIP5297_03075, CPCIP5297_09170.
ADP-glucose <=> alpha-Maltose 1-phosphate. ADP-glucose + D-Glucose 1-phosphate <=> ADP + alpha-Maltose 1-phosphate (R11530, EC 2.4.1.342). Catalysed by alpha-maltose-1-phosphate synthase: glgA (CPCIP5297_04120).
alpha-Maltose 1-phosphate <=> Amylose. alpha-Maltose 1-phosphate + Amylose(n) <=> Orthophosphate + Amylose(n+2) (R09994, EC 2.4.99.16). Catalysed by starch synthase (maltosyl-transferring): CPCIP5297_04475.
Maltose <=> D-Glucose. Maltose + H2O <=> 2 D-Glucose (R00028, EC 3.2.1.20). Catalysed by alpha-glucosidase: CPCIP5297_00290.
Maltose <=> D-Glucose. Amylose + n D-Glucose <=> n Maltose (R05196, EC 2.4.1.25). Catalysed by 4-alpha-glucanotransferase: malQ.
Tetrahydrobiopterin <=> 7,8-Dihydrobiopterin. Tetrahydrobiopterin + NADP+ <=> 7,8-Dihydrobiopterin + NADPH + H+ (R11765, EC 1.5.1.3). Catalysed by dihydrofolate reductase: CPCIP5297_03325.
Galactosylceramide <=> GM4. Galactosylceramide + N-Acetylneuraminate <=> GM4 + H2O (R04018, EC 3.2.1.18). Catalysed by sialidase-1: CPCIP5297_02105.
Reduced FMN <=> FMN. Reduced FMN + NADP+ <=> FMN + NADPH + H+ (R05706, EC 1.5.1.38). Catalysed by FMN reductase: CPCIP5297_06000, CPCIP5297_06430.
Propanoate <=> Propanoyl phosphate. ATP + Propanoate <=> ADP + Propanoyl phosphate (R01353, EC 2.7.2.1). Catalysed by acetate kinase: CPCIP5297_09490.
D-Tagatose 6-phosphate <=> D-Tagatose 1,6-bisphosphate. D-Tagatose 6-phosphate + ATP <=> D-Tagatose 1,6-bisphosphate + ADP (R03236, EC 2.7.1.11). Catalysed by ATP-dependent phosphofructokinase / diphosphate-dependent phosphofructokinase: CPCIP5297_04580.
myo-Inositol 4-phosphate <=> myo-Inositol. myo-Inositol 4-phosphate + H2O <=> myo-Inositol + Orthophosphate (R01186, EC 3.1.3.25). Catalysed by myo-inositol-1(or 4)-monophosphatase: CPCIP5297_06270, CPCIP5297_07015.
Glycerone <=> Glycerone phosphate. Phosphoenolpyruvate + Glycerone <=> Pyruvate + Glycerone phosphate (R01012, EC 2.7.1.121). Catalysed by phosphoenolpyruvate---glycerone phosphotransferase subunit DhaK: dhaK (CPCIP5297_05515); phosphoenolpyruvate---glycerone phosphotransferase subunit DhaL: dhaL (CPCIP5297_05510); phosphoenolpyruvate---glycerone phosphotransferase subunit DhaM: CPCIP5297_05505.
3,4-Dihydroxymandelaldehyde <=> 3,4-Dihydroxyphenylethyleneglycol. 3,4-Dihydroxyphenylethyleneglycol + NAD+ <=> 3,4-Dihydroxymandelaldehyde + NADH + H+ (R04880, EC 1.1.1.1). Catalysed by alcohol dehydrogenase, propanol-preferring: adhP.
3'-Phosphoadenylyl sulfate <=> Adenylyl sulfate. 3'-Phosphoadenylyl sulfate + H2O <=> Adenylyl sulfate + Orthophosphate (R00508, EC 3.1.3.7). Catalysed by 3'(2'), 5'-bisphosphate nucleotidase: CPCIP5297_03335; bifunctional oligoribonuclease and PAP phosphatase NrnA: CPCIP5297_06620.
UDP-L-arabinose <=> UDP-L-arabinofuranose (R09009, EC 5.4.99.9). Catalysed by UDP-galactopyranose mutase: glf.
Raffinose <=> Melibiose. Raffinose + H2O <=> Melibiose + D-Fructose (R02410, EC 3.2.1.26). Catalysed by beta-fructofuranosidase: CPCIP5297_04110.
Stachyose <=> D-Gal alpha 1->6D-Gal alpha 1->6D-Glucose. Stachyose + H2O <=> D-Gal alpha 1->6D-Gal alpha 1->6D-Glucose + D-Fructose (R03635, EC 3.2.1.26). Catalysed by beta-fructofuranosidase: CPCIP5297_04110.
sn-Glycerol 3-phosphate <=> Glycerol. sn-Glycerol 3-phosphate + H2O <=> Glycerol + Orthophosphate (R00841, EC 3.1.3.21). Catalysed by glycerol-1-phosphatase: CPCIP5297_05035.
sn-Glycerol 3-phosphate <=> Glycerone phosphate. sn-Glycerol 3-phosphate + NAD+ <=> Glycerone phosphate + NADH + H+ (R00842, EC 1.1.1.94). Catalysed by glycerol-3-phosphate dehydrogenase (NAD(P)+): CPCIP5297_04755.
sn-Glycerol 3-phosphate <=> Glycerone phosphate. sn-Glycerol 3-phosphate + NADP+ <=> Glycerone phosphate + NADPH + H+ (R00844, EC 1.1.1.94). Catalysed by glycerol-3-phosphate dehydrogenase (NAD(P)+): CPCIP5297_04755.
sn-Glycerol 3-phosphate <=> Glycerol. ATP + Glycerol <=> ADP + sn-Glycerol 3-phosphate (R00847, EC 2.7.1.30). Catalysed by glycerol kinase: glpK (CPCIP5297_00530).
sn-Glycerol 3-phosphate <=> Glycerone phosphate. sn-Glycerol 3-phosphate + FAD <=> Glycerone phosphate + FADH2 (R00848, EC 1.1.5.3). Catalysed by glycerol-3-phosphate dehydrogenase: CPCIP5297_09660.
N-Acetyl-D-glucosamine 6-phosphate <=> D-Glucosamine 6-phosphate. N-Acetyl-D-glucosamine 6-phosphate + H2O <=> D-Glucosamine 6-phosphate + Acetate (R02059, EC 3.5.1.25). Catalysed by N-acetylglucosamine-6-phosphate deacetylase: CPCIP5297_10625.
N-Acetyl-D-glucosamine 6-phosphate <=> N-Acetyl-D-mannosamine 6-phosphate (R02087, EC 5.1.3.9). Catalysed by N-acylglucosamine-6-phosphate 2-epimerase: CPCIP5297_10630.
CDP-diacylglycerol <=> Phosphatidylglycerophosphate. CDP-diacylglycerol + sn-Glycerol 3-phosphate <=> CMP + Phosphatidylglycerophosphate (R01801, EC 2.7.8.5). Catalysed by CDP-diacylglycerol---glycerol-3-phosphate 3-phosphatidyltransferase: pgsA (CPCIP5297_06535).
Cardiolipin <=> Phosphatidylglycerol. 2 Phosphatidylglycerol <=> Cardiolipin + Glycerol (R07390, EC 2.7.8.-). Catalysed by cardiolipin synthase A/B: cls (CPCIP5297_09455).
D-Glucose 6-phosphate <=> D-Glucose. ATP + D-Glucose <=> ADP + D-Glucose 6-phosphate (R00299, EC 2.7.1.2). Catalysed by glucokinase: CPCIP5297_07320, CPCIP5297_10635.
D-Glucose 6-phosphate <=> D-Fructose 6-phosphate (R00771, EC 5.3.1.9). Catalysed by glucose-6-phosphate isomerase: CPCIP5297_03360.
Cys-Gly <=> Glycine + L-Cysteine. Cys-Gly + H2O <=> L-Cysteine + Glycine (R00899, EC 3.4.11.1, 3.4.11.2). Catalysed by leucyl aminopeptidase: CPCIP5297_07405; aminopeptidase N: pepN (CPCIP5297_08205).
R-S-Cysteinylglycine <=> S-Substituted L-cysteine. R-S-Cysteinylglycine + H2O <=> S-Substituted L-cysteine + Glycine (R04951, EC 3.4.11.1, 3.4.11.2). Catalysed by leucyl aminopeptidase: CPCIP5297_07405; aminopeptidase N: pepN.
Glutathione disulfide <=> Glutathione. Hydrogen peroxide + 2 Glutathione <=> Glutathione disulfide + 2 H2O (R00274, EC 1.11.1.9). Catalysed by glutathione peroxidase: CPCIP5297_08980.
Peptide <=> L-Proline. Peptide + H2O <=> L-Proline + Peptide (R00135, EC 3.4.11.5). Catalysed by proline iminopeptidase: pip (CPCIP5297_03645).
L-Asparagine <=> L-Aspartate. L-Asparagine + H2O <=> L-Aspartate + Ammonia (R00485, EC 3.5.1.1). Catalysed by L-asparaginase: CPCIP5297_01930, CPCIP5297_07150.
L-Asparagine <=> L-Aspartate. ATP + L-Aspartate + L-Glutamine + H2O <=> AMP + Diphosphate + L-Asparagine + L-Glutamate (R00578, EC 6.3.5.4). Catalysed by asparagine synthase (glutamine-hydrolysing): asnB (CPCIP5297_07370).
ITP <=> IMP. ITP + H2O <=> IMP + Diphosphate (R00720, EC 3.6.1.66). Catalysed by XTP/dITP diphosphohydrolase: rdgB.
ITP <=> IDP. ATP + IDP <=> ADP + ITP (R00722, EC 2.7.4.6). Catalysed by nucleoside-diphosphate kinase: CPCIP5297_08110.
Ethanol <=> Acetaldehyde. Ethanol + NAD+ <=> Acetaldehyde + NADH + H+ (R00754, EC 1.1.1.1). Catalysed by alcohol dehydrogenase, propanol-preferring: adhP.
Dolichyl phosphate D-mannose <=> GDP-mannose + Dolichyl phosphate. GDP-mannose + Dolichyl phosphate <=> GDP + Dolichyl phosphate D-mannose (R01009, EC 2.4.1.83). Catalysed by dolichol-phosphate mannosyltransferase: CPCIP5297_05300.
D-Ribose <=> D-Ribose 5-phosphate. ATP + D-Ribose <=> ADP + D-Ribose 5-phosphate (R01051, EC 2.7.1.15). Catalysed by ribokinase: CPCIP5297_02595.
O-Acetyl-L-homoserine <=> L-Homocysteine. O-Acetyl-L-homoserine + Hydrogen sulfide <=> L-Homocysteine + Acetate (R01287, EC 2.5.1.49). Catalysed by O-acetylhomoserine (thiol)-lyase: CPCIP5297_02460.
Cob(I)alamin <=> Cobamide coenzyme. ATP + Cob(I)alamin <=> Triphosphate + Cobamide coenzyme (R01492, EC 2.5.1.17). Catalysed by cob(I)alamin adenosyltransferase: CPCIP5297_08780; cob(I)alamin adenosyltransferase: cobO.
Deoxycytidine <=> dCMP. dCMP + H2O <=> Deoxycytidine + Orthophosphate (R01664, EC 3.1.3.5). Catalysed by 5'-nucleotidase: CPCIP5297_07680.
(R)-S-Lactoylglutathione <=> (R)-Lactate. (R)-S-Lactoylglutathione + H2O <=> Glutathione + (R)-Lactate (R01736, EC 3.1.2.6). Catalysed by hydroxyacylglutathione hydrolase: CPCIP5297_06030.
O-Acetyl-L-homoserine <=> L-Homoserine. Acetyl-CoA + L-Homoserine <=> CoA + O-Acetyl-L-homoserine (R01776, EC 2.3.1.31). Catalysed by homoserine O-acetyltransferase/O-succinyltransferase: CPCIP5297_02425.
O-Acetyl-L-homoserine <=> L-Homocysteine. O-Acetyl-L-homoserine + Thiosulfate + Thioredoxin + H+ <=> L-Homocysteine + Sulfite + Thioredoxin disulfide + Acetate (R02026). Catalysed by O-acetylhomoserine (thiol)-lyase: CPCIP5297_02460.
Nicotinamide-beta-riboside <=> Nicotinamide. Nicotinamide-beta-riboside + Orthophosphate <=> Nicotinamide + alpha-D-Ribose 1-phosphate (R02294, EC 2.4.2.1). Catalysed by purine-nucleoside phosphorylase: deoD.
Nicotinamide-beta-riboside <=> Nicotinamide D-ribonucleotide. Nicotinamide D-ribonucleotide + H2O <=> Nicotinamide-beta-riboside + Orthophosphate (R02323, EC 3.1.3.5). Catalysed by 5'-nucleotidase: CPCIP5297_07680.
Nicotinamide D-ribonucleotide <=> NAD+. NAD+ + H2O <=> AMP + Nicotinamide D-ribonucleotide (R00103, EC 3.6.1.22). Catalysed by NAD+ diphosphatase: CPCIP5297_02880.
Nicotinamide D-ribonucleotide <=> NAD+. ATP + Nicotinamide D-ribonucleotide <=> Diphosphate + NAD+ (R00137, EC 2.7.7.18). Catalysed by nicotinate-nucleotide adenylyltransferase: CPCIP5297_08055.
Nicotinamide D-ribonucleotide <=> Nicotinate D-ribonucleotide. Nicotinamide D-ribonucleotide + H2O <=> Nicotinate D-ribonucleotide + Ammonia (R02322, EC 3.5.1.42). Catalysed by nicotinamide-nucleotide amidase: CPCIP5297_06530.
Deoxycytidine <=> Deoxyuridine. Deoxycytidine + H2O <=> Deoxyuridine + Ammonia (R02485, EC 3.5.4.5). Catalysed by cytidine deaminase: CPCIP5297_10285.
Deoxyuridine <=> dUMP. dUMP + H2O <=> Deoxyuridine + Orthophosphate (R02102, EC 3.1.3.5). Catalysed by 5'-nucleotidase: CPCIP5297_07680.
Deoxyuridine <=> Uracil. Deoxyuridine + Orthophosphate <=> Uracil + 2-Deoxy-D-ribose 1-phosphate (R02484, EC 2.4.2.4, 2.4.2.1). Catalysed by thymidine phosphorylase: CPCIP5297_10290; purine-nucleoside phosphorylase: deoD.
beta-D-Fructose 6-phosphate <=> alpha-D-Glucose 6-phosphate. alpha-D-Glucose 6-phosphate <=> beta-D-Fructose 6-phosphate (R02740, EC 5.3.1.9). Catalysed by glucose-6-phosphate isomerase: CPCIP5297_03360.
2-Deoxy-D-ribose 5-phosphate <=> D-Glyceraldehyde 3-phosphate. 2-Deoxy-D-ribose 5-phosphate <=> D-Glyceraldehyde 3-phosphate + Acetaldehyde (R01066, EC 4.1.2.4). Catalysed by deoxyribose-phosphate aldolase: CPCIP5297_00935, CPCIP5297_01335.
2-Deoxy-D-ribose 5-phosphate <=> Deoxyribose. 2-Deoxy-D-ribose 5-phosphate + ADP <=> Deoxyribose + ATP (R02750, EC 2.7.1.15). Catalysed by ribokinase: CPCIP5297_02595.
UDP-N-acetylmuramoyl-L-alanine <=> UDP-N-acetylmuramoyl-L-alanyl-D-glutamate. ATP + UDP-N-acetylmuramoyl-L-alanine + D-Glutamate <=> ADP + Orthophosphate + UDP-N-acetylmuramoyl-L-alanyl-D-glutamate (R02783, EC 6.3.2.9). Catalysed by UDP-N-acetylmuramoylalanine--D-glutamate ligase: CPCIP5297_07215.
UDP-N-acetylmuramoyl-L-alanyl-gamma-D-glutamyl-L-lysine <=> UDPMurNAc(oyl-L-Ala-D-gamma-Glu-L-Lys-D-Ala-D-Ala). ATP + UDP-N-acetylmuramoyl-L-alanyl-gamma-D-glutamyl-L-lysine + D-Alanyl-D-alanine <=> ADP + Orthophosphate + UDPMurNAc(oyl-L-Ala-D-gamma-Glu-L-Lys-D-Ala-D-Ala) (R04573, EC 6.3.2.10). Catalysed by UDP-N-acetylmuramoyl-tripeptide--D-alanyl-D-alanine ligase: murF.
UDPMurNAc(oyl-L-Ala-D-gamma-Glu-L-Lys-D-Ala-D-Ala) <=> MurAc(oyl-L-Ala-D-gamma-Glu-L-Lys-D-Ala-D-Ala)-diphospho-undecaprenol. UDPMurNAc(oyl-L-Ala-D-gamma-Glu-L-Lys-D-Ala-D-Ala) + di-trans,poly-cis-Undecaprenyl phosphate <=> UMP + MurAc(oyl-L-Ala-D-gamma-Glu-L-Lys-D-Ala-D-Ala)-diphospho-undecaprenol (R05629, EC 2.7.8.13). Catalysed by phospho-N-acetylmuramoyl-pentapeptide-transferase: CPCIP5297_07220.
MurAc(oyl-L-Ala-D-gamma-Glu-L-Lys-D-Ala-D-Ala)-diphospho-undecaprenol <=> Undecaprenyl-diphospho-N-acetylmuramoyl-(N-acetylglucosamine)-L-alanyl-gamma-D-glutamyl-L-lysyl-D-alanyl-D-alanine. MurAc(oyl-L-Ala-D-gamma-Glu-L-Lys-D-Ala-D-Ala)-diphospho-undecaprenol + UDP-N-acetyl-alpha-D-glucosamine <=> Undecaprenyl-diphospho-N-acetylmuramoyl-(N-acetylglucosamine)-L-alanyl-gamma-D-glutamyl-L-lysyl-D-alanyl-D-alanine + UDP (R05662, EC 2.4.1.227). Catalysed by UDP-N-acetylglucosamine--N-acetylmuramyl-(pentapeptide) pyrophosphoryl-undecaprenol N-acetylglucosamine transferase: murG.
Undecaprenyl-diphospho-N-acetylmuramoyl-(N-acetylglucosamine)-L-alanyl-gamma-D-glutamyl-L-lysyl-D-alanyl-D-alanine <=> Undecaprenyl-diphospho-N-acetylmuramoyl-(N-acetylglucosamine)-L-alanyl-D-isoglutaminyl-L-lysyl-D-alanyl-D-alanine. ATP + Undecaprenyl-diphospho-N-acetylmuramoyl-(N-acetylglucosamine)-L-alanyl-gamma-D-glutamyl-L-lysyl-D-alanyl-D-alanine + Ammonia <=> ADP + Orthophosphate + Undecaprenyl-diphospho-N-acetylmuramoyl-(N-acetylglucosamine)-L-alanyl-D-isoglutaminyl-L-lysyl-D-alanyl-D-alanine (R05030, EC 6.3.5.13). Catalysed by lipid II isoglutaminyl synthase (glutamine-hydrolysing): CPCIP5297_00895; lipid II isoglutaminyl synthase (glutamine-hydrolysing): CPCIP5297_00900.
XTP <=> Xanthosine 5'-phosphate. XTP + H2O <=> Xanthosine 5'-phosphate + Diphosphate (R02720, EC 3.6.1.66). Catalysed by XTP/dITP diphosphohydrolase: rdgB.
Pantetheine <=> Pantetheine 4'-phosphate. ATP + Pantetheine <=> ADP + Pantetheine 4'-phosphate (R02971, EC 2.7.1.33). Catalysed by type I pantothenate kinase: CPCIP5297_03810.
3-Mercaptolactate <=> Mercaptopyruvate. 3-Mercaptolactate + NAD+ <=> Mercaptopyruvate + NADH + H+ (R03104, EC 1.1.1.27). Catalysed by L-lactate dehydrogenase: CPCIP5297_01605, CPCIP5297_10295.
UDP-N-acetylmuramoyl-L-alanine <=> UDP-N-acetylmuramate. ATP + UDP-N-acetylmuramate + L-Alanine <=> ADP + Orthophosphate + UDP-N-acetylmuramoyl-L-alanine (R03193, EC 6.3.2.8). Catalysed by UDP-N-acetylmuramate--alanine ligase: CPCIP5297_07200.
Carbamate <=> Carbamoyl phosphate. ATP + Carbamate <=> ADP + Carbamoyl phosphate (R01395, EC 6.3.5.5). Catalysed by carbamoyl-phosphate synthase large subunit: carB; carbamoyl-phosphate synthase small subunit: carA.
D-Allose 6-phosphate <=> D-Allulose 6-phosphate (R09030, EC 5.3.1.6). Catalysed by ribose 5-phosphate isomerase B: CPCIP5297_08195.
L-Selenocysteine <=> L-Alanine + Hydrogen selenide. L-Selenocysteine + Reduced acceptor <=> Hydrogen selenide + L-Alanine + Acceptor (R03599, EC 4.4.1.16). Catalysed by cysteine desulfurase / selenocysteine lyase: sufS (CPCIP5297_05655).
Glutaminyl-tRNA <=> L-Glutamyl-tRNA(Gln). Glutaminyl-tRNA + L-Glutamate + Orthophosphate + ADP <=> L-Glutamyl-tRNA(Gln) + L-Glutamine + ATP + H2O (R03905, EC 6.3.5.7). Catalysed by aspartyl-tRNA(Asn)/glutamyl-tRNA(Gln) amidotransferase subunit A: gatA (CPCIP5297_04545); aspartyl-tRNA(Asn)/glutamyl-tRNA(Gln) amidotransferase subunit B: gatB (CPCIP5297_04585); aspartyl-tRNA(Asn)/glutamyl-tRNA(Gln) amidotransferase subunit C: gatC (CPCIP5297_04540).
GM3 <=> Lactosylceramide. Lactosylceramide + N-Acetylneuraminate <=> GM3 + H2O (R03491, EC 3.2.1.18). Catalysed by sialidase-1: CPCIP5297_02105.
Selenohomocysteine <=> L-Selenomethionine. Selenohomocysteine + 5-Methyltetrahydropteroyltri-L-glutamate <=> L-Selenomethionine + Tetrahydropteroyltri-L-glutamate (R09365, EC 2.1.1.13). Catalysed by 5-methyltetrahydrofolate--homocysteine methyltransferase: metH.
L-Selenomethionine <=> Selenomethionyl-tRNA(Met). ATP + L-Selenomethionine + tRNA(Met) <=> AMP + Diphosphate + Selenomethionyl-tRNA(Met) (R04773, EC 6.1.1.10). Catalysed by methionyl-tRNA synthetase: CPCIP5297_03565.
trans-3-Chloroallyl aldehyde <=> trans-3-Chloro-2-propene-1-ol. trans-3-Chloro-2-propene-1-ol + NAD+ <=> trans-3-Chloroallyl aldehyde + NADH + H+ (R05233, EC 1.1.1.1). Catalysed by alcohol dehydrogenase, propanol-preferring: adhP.
cis-3-Chloroallyl aldehyde <=> cis-3-Chloro-2-propene-1-ol. cis-3-Chloro-2-propene-1-ol + NAD+ <=> cis-3-Chloroallyl aldehyde + NADH + H+ (R05234, EC 1.1.1.1). Catalysed by alcohol dehydrogenase, propanol-preferring: adhP.
Cobalt-precorrin 3 <=> Cobalt-precorrin 4. Cobalt-precorrin 3 + S-Adenosyl-L-methionine <=> Cobalt-precorrin 4 + S-Adenosyl-L-homocysteine (R05809, EC 2.1.1.131). Catalysed by precorrin-2 C20-methyltransferase / precorrin-3B C17-methyltransferase: cobJ.
(S)-2-Aminobutanoate <=> 2-Oxobutanoate. (S)-2-Aminobutanoate + 2-Oxoglutarate <=> 2-Oxobutanoate + L-Glutamate (R10991, EC 2.6.1.42). Catalysed by branched-chain amino acid aminotransferase: CPCIP5297_07400.
Triacylated phosphatidyl-myo-inositol tetramannoside <=> Triacylated phosphatidyl-myo-inositol pentamannoside. beta-D-Mannosylphosphodecaprenol + Triacylated phosphatidyl-myo-inositol tetramannoside <=> Decaprenol phosphate + Triacylated phosphatidyl-myo-inositol pentamannoside (R11997, EC 2.4.1.-). Catalysed by alpha-1,2-mannosyltransferase: CPCIP5297_09420.

Other genes on the map:
atpB (CPCIP5297_04400): F-type H+-transporting ATPase subunit a [K02108]
atpB (CpCIP5297_0860): ATP synthase subunit a [K02108]
atpF (CpCIP5297_0862): ATP synthase subunit B [K02109]
atpE (CpCIP5297_0861): ATP synthase subunit C [K02110]
CPCIP5297_04420: F0F1 ATP synthase subunit alpha [K02111; EC 7.1.2.2, 7.2.2.1]
atpA (CpCIP5297_0864): ATP synthase subunit alpha [K02111; EC 7.1.2.2, 7.2.2.1]
atpD (CPCIP5297_04430): F0F1 ATP synthase subunit beta [K02112; EC 7.1.2.2, 7.2.2.1]
atpD (CpCIP5297_0866): ATP synthase subunit beta [K02112; EC 7.1.2.2, 7.2.2.1]
atpH (CpCIP5297_0863): ATP synthase subunit delta [K02113]
atpC (CpCIP5297_0867): ATP synthase subunit epsilon [K02114]
atpG (CpCIP5297_0865): ATP synthase subunit gamma [K02115]
ctaD (CPCIP5297_08635): cytochrome c oxidase subunit I [K02274; EC 7.1.1.9]
ctaD (CpCIP5297_1686): Cytochrome C oxidase polypeptide I [K02274; EC 7.1.1.9]
CPCIP5297_07365: cytochrome B [K02275; EC 7.1.1.9]
ctaC (CpCIP5297_1453): Cytochrome c oxidase subunit II [K02275; EC 7.1.1.9]
CPCIP5297_07355: cytochrome B [K02276; EC 7.1.1.9]
ctaE (CpCIP5297_1451): Cytochrome c oxidase subunit III [K02276; EC 7.1.1.9]
nagB (CPCIP5297_10620): glucosamine-6-phosphate deaminase [K02564; EC 3.5.99.6]
CPCIP5297_07235: penicillin-binding protein 2 [K03587; EC 3.4.16.4]
CPCIP5297_05265: NAD(P)/FAD-dependent oxidoreductase [K03885; EC 1.6.5.9]
ndh (CpCIP5297_1026): NADH dehydrogenase [K03885; EC 1.6.5.9]
CPCIP5297_07350: c-type cytochrome [K03889; EC 7.1.1.8]
qcrC (CpCIP5297_1450): Ubiquinol-cytochrome C reductase cytochrome C subunit [K03889; EC 7.1.1.8]
CPCIP5297_07345: Rieske 2Fe-2S domain-containing protein [K03890; EC 7.1.1.8]
qcrA (CpCIP5297_1449): Ubiquinol-cytochrome c reductase iron-sulfur subunit [K03890; EC 7.1.1.8]
CPCIP5297_07340: cytochrome b [K03891; EC 7.1.1.8]
qcrB (CpCIP5297_1448): Ubiquinol-cytochrome C reductase cytochrome B subunit [K03891; EC 7.1.1.8]
CPCIP5297_02500: D-alanyl-D-alanine carboxypeptidase [K07258; EC 3.4.16.4]
dacB (CPCIP5297_09310): D-alanyl-D-alanine carboxypeptidase/D-alanyl-D-alanine-endopeptidase [K07259; EC 3.4.16.4, 3.4.21.-]
CPCIP5297_00570: hypothetical protein [K13686; EC 2.4.2.46]
CPCIP5297_02790: acyl-CoA desaturase [K22769; EC 1.14.19.-]
CPCIP5297_07360: cytochrome-c oxidase [K27109; EC 7.1.1.9]

The pathway described above: Metabolic pathways - Corynebacterium pseudotuberculosis CIP 52.97
KEGG pathway coi01100

Modules complete in this genome:
Valine/isoleucine biosynthesis, pyruvate => valine / 2-oxobutanoate => isoleucine (M00019)
Serine biosynthesis, glycerate-3P => serine (M00020)
Cysteine biosynthesis, serine => cysteine (M00021)
Shikimate pathway, phosphoenolpyruvate + erythrose-4P => chorismate (M00022)
Tryptophan biosynthesis, chorismate => tryptophan (M00023)
C10-C20 isoprenoid biosynthesis, bacteria (M00364)
C10-C20 isoprenoid biosynthesis, archaea (M00365)
Histidine biosynthesis, PRPP => histidine (M00026)
Ornithine biosynthesis, glutamate => ornithine (M00028)
Adenine ribonucleotide biosynthesis, IMP => ADP,ATP (M00049)
Guanine ribonucleotide biosynthesis, IMP => GDP,GTP (M00050)
Deoxyribonucleotide biosynthesis, ADP/GDP/CDP/UDP => dATP/dGTP/dCTP/dUTP (M00053)
beta-Oxidation, acyl-CoA synthesis (M00086)
C1-unit interconversion, prokaryotes (M00140)
Citrate cycle, first carbon oxidation, oxaloacetate => 2-oxoglutarate (M00010)
Citrate cycle, second carbon oxidation, 2-oxoglutarate => oxaloacetate (M00011)
Glycolysis, core module involving three-carbon compounds (M00002)
Gluconeogenesis, oxaloacetate => fructose-6P (M00003)
Pentose phosphate pathway (Pentose phosphate cycle) (M00004)
PRPP biosynthesis, ribose-5P => PRPP (M00005)
Pentose phosphate pathway, oxidative phase, glucose-6P => ribulose-5P (M00006)
Glycolysis (Embden-Meyerhof pathway), glucose => pyruvate (M00001)
Pentose phosphate pathway, non-oxidative phase, fructose-6P => ribose-5P (M00007)
Citrate cycle (TCA cycle, Krebs cycle) (M00009)
Proline biosynthesis, glutamate => proline (M00015)
Lysine biosynthesis, succinyl-DAP pathway, aspartate => lysine (M00016)
Threonine biosynthesis, aspartate => homoserine => threonine (M00018)
Coenzyme A biosynthesis, pantothenate => CoA (M00120)
Cobalamin biosynthesis, cobyrinate a,c-diamide => cobalamin (M00122)
Biotin biosynthesis, pimeloyl-ACP/CoA => biotin (M00123)
C5 isoprenoid biosynthesis, non-mevalonate pathway (M00096)
Cytochrome bc1 complex respiratory unit (M00151)
Cytochrome c oxidase, prokaryotes (M00155)
UDP-Glc biosynthesis, Glc => UDP-Glc (M00549)
Betaine biosynthesis, choline => betaine (M00555)
Glycine cleavage system (M00621)
Galactose degradation, Leloir pathway, galactose => alpha-D-glucose-1P (M00632)
UDP-Gal biosynthesis, Gal => UDP-Gal (M00554)
Dissimilatory nitrate reduction, nitrate => ammonia (M00530)
Isoleucine biosynthesis, threonine => 2-oxobutanoate => isoleucine (M00570)
F-type ATPase, prokaryotes and chloroplasts (M00157)
Biotin biosynthesis, BioW pathway, pimelate => pimeloyl-CoA => biotin (M00577)
Phosphate acetyltransferase-acetate kinase pathway, acetyl-CoA => acetate (M00579)
Leucine biosynthesis, 2-oxoisovalerate => 2-oxoisocaproate (M00432)
CAM (Crassulacean acid metabolism), dark (M00168)
Pyruvate oxidation, pyruvate => acetyl-CoA (M00307)
Arginine biosynthesis, ornithine => arginine (M00844)
Glycogen degradation, glycogen => glucose-6P (M00855)
dTDP-L-Rha biosynthesis, Glc-1P => dTDP-L-Rha (M00793)
Lipoic acid biosynthesis, plants and bacteria, octanoyl-ACP => dihydrolipoyl-E2/H (M00881)
Pyrimidine deoxyribonucleotide biosynthesis, UDP => dTTP (M00938)
Heme biosynthesis, bacteria, glutamyl-tRNA => coproporphyrin III => heme (M00926)
UDP-GlcNAc biosynthesis, prokaryotes, Fru-6P => UDP-GlcNAc (M00909)
Pyridoxal phosphate biosynthesis, R5P + glyceraldehyde-3P + glutamine => pyridoxal-P (M00916)
UDP-MurNAc biosynthesis, Fru-6P => UDP-MurNAc (M00995)
Galactofuranan biosynthesis, decaprenyl phosphate + UDP-GlcNAc (+ dTDP-Rha/UDP-Galf) => GL-5 (M00888)
Mycolic acid biosynthesis, meromycolic acid + alpha-carboxyacyl-CoA + trehalose => TMM => TDM/mAGP/GMM (M00887)
UDP-Galf biosynthesis, UDP-Glc => UDP-Galf (M01004)
GDP-Man biosynthesis, Fru-6P => GDP-Man (M01000)

Related pathways:
Glycolysis / Gluconeogenesis; Citrate cycle (TCA cycle); Pentose phosphate pathway; Pentose and glucuronate interconversions; Fructose and mannose metabolism; Galactose metabolism; Ascorbate and aldarate metabolism; Fatty acid biosynthesis; Fatty acid degradation; Ubiquinone and other terpenoid-quinone biosynthesis; Oxidative phosphorylation; Arginine biosynthesis; Purine metabolism; Pyrimidine metabolism; Alanine, aspartate and glutamate metabolism; Glycine, serine and threonine metabolism; Monobactam biosynthesis; Cysteine and methionine metabolism; Valine, leucine and isoleucine degradation; Valine, leucine and isoleucine biosynthesis; Lysine biosynthesis; Lysine degradation; Arginine and proline metabolism; Carbapenem biosynthesis; Histidine metabolism; Tyrosine metabolism; Tryptophan metabolism; Phenylalanine, tyrosine and tryptophan biosynthesis; Novobiocin biosynthesis; Taurine and hypotaurine metabolism; Selenocompound metabolism; Cyanoamino acid metabolism; D-Amino acid metabolism; Glutathione metabolism; Starch and sucrose metabolism; Other glycan degradation; Other types of O-glycan biosynthesis; Mannose type O-glycan biosynthesis; Amino sugar and nucleotide sugar metabolism; Streptomycin biosynthesis; Polyketide sugar unit biosynthesis; Acarbose and validamycin biosynthesis; O-Antigen nucleotide sugar biosynthesis; O-Antigen repeat unit biosynthesis; Exopolysaccharide biosynthesis; Peptidoglycan biosynthesis; Teichoic acid biosynthesis; Glycerolipid metabolism; Inositol phosphate metabolism; Glycerophospholipid metabolism; Sphingolipid metabolism; Pyruvate metabolism; Chloroalkane and chloroalkene degradation; Naphthalene degradation; Glyoxylate and dicarboxylate metabolism; Nitrotoluene degradation; Propanoate metabolism; Butanoate metabolism; C5-Branched dibasic acid metabolism; One carbon pool by folate; Methane metabolism; Carbon fixation by Calvin cycle; Other carbon fixation pathways; Thiamine metabolism; Riboflavin metabolism; Vitamin B6 metabolism; Nicotinate and nicotinamide metabolism; Pantothenate and CoA biosynthesis; Biotin metabolism; Lipoic acid metabolism; Folate biosynthesis; Porphyrin metabolism; Terpenoid backbone biosynthesis; Carotenoid biosynthesis; Nitrogen metabolism; Sulfur metabolism; Biosynthesis of unsaturated fatty acids
